Biosynthesis of unsaturated fatty acids - Variovorax sp. 38R
KEGG pathway vav01040
Organism: Variovorax sp. 38R (Prokaryotes > Bacteria > Betaproteobacteria > Variovorax)
Genes are placed on KEGG's reference pathway by orthology. The organism may not use every step.
Only part of this genome's gene assignments is listed here.
Class: Metabolism > Lipid metabolism

## Reactions
Palmitoyl-CoA => Hexadecanoic acid. Palmitoyl-CoA + H2O <=> CoA + Hexadecanoic acid (R01274, EC 3.1.2.20). Catalysed by acyl-CoA thioesterase II: IG196_26735.
